One subsystem of SRR22360839_bin.3 (ParkinsonLab/Chicken_microbiome), a genome-scale metabolic model of an organism or community that the file does not name: 6 reactions and 2 genes.

reaction | equation | compartment | EC | gene rule | PMID
L-Tryptophan:2-oxoglutarate aminotransferase | 2-Oxoglutarate + L-Tryptophan <=> L-Glutamate + Indolepyruvate | cytosol | 2.6.1.1, 2.6.1.57, 2.6.1.27 | k141_124059_1095_19 | -
L-Phenylalanine:2-oxoglutarate aminotransferase | 2-Oxoglutarate + L-Phenylalanine <=> L-Glutamate + Phenylpyruvate | cytosol | 2.6.1.1, 2.6.1.57, 2.6.1.27 | k141_124059_1095_19 | -
5-Hydroxy-L-tryptophan:2-oxoglutarate aminotransferase | 2-Oxoglutarate + 5-Hydroxy-L-tryptophan <=> L-Glutamate + 5-Hydroxyindolepyruvate | cytosol | 2.6.1.1, 2.6.1.57, 2.6.1.27 | k141_124059_1095_19 | -
3-(aryl)acrylate reductase | ETF-Reduced + (E)-Cinnamate => H+ + ETF-Oxidized + Phenylpropanoate | cytosol | 1.3.8.15 | k141_60474_1_1020 | -
3-(aryl)acrylate reductase | ETF-Reduced + (2E)-3-(1H-indol-3-yl)prop-2-enoate => H+ + ETF-Oxidized + 3-(1H-indol-3-yl)propanoate | cytosol | 1.3.8.15 | k141_60474_1_1020 | -
3-(aryl)acrylate reductase | ETF-Reduced + 4-Coumarate => H+ + ETF-Oxidized + Phloretate | cytosol | 1.3.8.15 | k141_60474_1_1020 | -

Genes: k141_124059_1095_19, k141_60474_1_1020

Subsystem: L-phenylalanine degradation VI (Stickland reaction)